Cardiolipin Biosynthesis CL(a-13:0/a-25:0/i-24:0/a-21:0) (SMP0045244, PW046148)

Organism: Homo sapiens
Category: Disease

Description:
Cardiolipin (CL) is an important component of the inner mitochondrial membrane where it constitutes about 20% of the total lipid composition. It is essential for the optimal function of numerous enzymes that are involved in mitochondrial energy metabolism. (Wikipedia) Cardiolipin biosynthesis occurs mainly in the mitochondria, but there also exists an alternative synthesis route for CDP-diacylglycerol that takes place in the endoplasmic reticulum. This second route may supplement this pathway. All membrane-localized enzymes are coloured dark green in the image. First, dihydroxyacetone phosphate (or glycerone phosphate) from glycolysis is used by the cytosolic enzyme glycerol-3-phosphate dehydrogenase [NAD(+)] to synthesize sn-glycerol 3-phosphate. Second, the mitochondrial outer membrane enzyme glycerol-3-phosphate acyltransferase esterifies an acyl-group to the sn-1 position of sn-glycerol 3-phosphate to form 1-acyl-sn-glycerol 3-phosphate (lysophosphatidic acid or LPA). Third, the enzyme 1-acyl-sn-glycerol-3-phosphate acyltransferase converts LPA into phosphatidic acid (PA or 1,2-diacyl-sn-glycerol 3-phosphate) by esterifying an acyl-group to the sn-2 position of the glycerol backbone. PA is then transferred to the inner mitochondrial membrane to continue cardiolipin synthesis. Fourth, magnesium-dependent phosphatidate cytidylyltransferase catalyzes the conversion of PA into CDP-diacylglycerol. Fifth, CDP-diacylglycerol--glycerol-3-phosphate 3-phosphatidyltransferase synthesizes phosphatidylglycerophosphate (PGP). Sixth, phosphatidylglycerophosphatase and protein-tyrosine phosphatase dephosphorylates PGP to form phosphatidylglycerol (PG). Last, cardiolipin synthase catalyzes the synthesis of cardiolipin by transferring a phosphatidyl group from a second CDP-diacylglycerol to PG. It requires a divalent metal cation cofactor. Newly synthesized cardiolipins undergo remodeling, a process carried out by the enzyme tafazzin. A mutated tafazzin gene disrupts this post-synthetic remodeling and causes Barth syndrome (BTHS), an X-linked human disease (PMID: 16973164). BTHS patients seem to lack acyl specificity and consequently, many potential cardiolipin species can exist (PMID: 16226238).

Reactions:
1. NADH + Dihydroxyacetone phosphate + Hydrogen Ion => NAD + Glycerol 3-phosphate; catalyst: Glycerol-3-phosphate dehydrogenase [NAD(+)], cytoplasmic (GPD1)
2. Anteisotridecanoyl-CoA + Glycerol 3-phosphate => Coenzyme A + LPA(a-13:0/0:0); catalyst: Glycerol-3-phosphate acyltransferase 1, mitochondrial (GPAM)
3. Anteisopentacosanoyl-CoA + LPA(a-13:0/0:0) => Coenzyme A + PA(a-13:0/a-25:0); catalyst: 1-acyl-sn-glycerol-3-phosphate acyltransferase epsilon (AGPAT5)
4. Cytidine triphosphate + PA(a-13:0/a-25:0) => CDP-DG(a-13:0/a-25:0) + Pyrophosphate; catalyst: Phosphatidate cytidylyltransferase 2 (CDS2); EC 2.7.7.41
5. CDP-DG(a-13:0/a-25:0) + Glycerol 3-phosphate => PGP(a-13:0/a-25:0) + Cytidine monophosphate; catalyst: CDP-diacylglycerol--glycerol-3-phosphate 3-phosphatidyltransferase, mitochondrial (PGS1); EC 2.7.8.5
6. PGP(a-13:0/a-25:0) + Water => PG(a-13:0/a-25:0) + Phosphate; catalyst: Phosphatidylglycerophosphatase and protein-tyrosine phosphatase 1 (PTPMT1)
7. PG(a-13:0/a-25:0) + CDP-DG(i-24:0/a-21:0) => Cytidine monophosphate + CL(a-13:0/a-25:0/i-24:0/a-21:0); catalyst: Cardiolipin synthase (CRLS1)

Linked pathways:
Glycolysis via Dihydroxyacetone phosphate

Proteins:
Phosphatidate cytidylyltransferase 2 (CDS2, O95674); Cardiolipin synthase (CRLS1, Q9UJA2); CDP-diacylglycerol--glycerol-3-phosphate 3-phosphatidyltransferase, mitochondrial (PGS1, Q32NB8); Glycerol-3-phosphate acyltransferase 1, mitochondrial (GPAM, Q9HCL2); Glycerol-3-phosphate dehydrogenase [NAD(+)], cytoplasmic (GPD1, P21695); Phosphatidylglycerophosphatase and protein-tyrosine phosphatase 1 (PTPMT1, Q8WUK0); 1-acyl-sn-glycerol-3-phosphate acyltransferase epsilon (AGPAT5, Q9NUQ2)

Metabolites:
Anteisopentacosanoyl-CoA; Anteisotridecanoyl-CoA; CDP-DG(a-13:0/a-25:0); CDP-DG(i-24:0/a-21:0); CL(a-13:0/a-25:0/i-24:0/a-21:0); Coenzyme A; Cytidine monophosphate; Cytidine triphosphate; Dihydroxyacetone phosphate; Glycerol 3-phosphate; Hydrogen Ion; LPA(a-13:0/0:0); NAD; NADH; PA(a-13:0/a-25:0); PG(a-13:0/a-25:0); PGP(a-13:0/a-25:0); Phosphate; Pyrophosphate; Water

References:
PMID 16678169, PMID 21173190, PMID 22409430, PMID 18238778, PMID 16460752, PMID 24549054, PMID 7772607, PMID 14702039, PMID 17974005